One subsystem of SRR9206004.asm1 (Gibbons-Lab/2021_microbiome_course_data), a genome-scale metabolic model of an organism or community that the file does not name: 4 reactions and 7 genes.
The model file names no subsystems; reactions are grouped by the subsystem or pathway that their identifiers have in BiGG, VMH, KEGG or MetaCyc, so a group may be only a fragment of its pathway.

reaction | equation | compartment | EC | gene rule | PMID
Fatty acid biosynthesis (n-C14:1) | Dodecanoyl-ACP (n-C12:0ACP) + 2 H+ + Malonyl-[acyl-carrier protein] + Nicotinamide adenine dinucleotide phosphate - reduced => Acyl carrier protein + CO2 + H2O + Nicotinamide adenine dinucleotide phosphate + Cis-tetradec-7-enoyl-[acyl-carrier protein] (n-C14:1) | cytosol | - | (k141_12_424 and k141_12_431 and k141_1_460 and k141_39_139) or (k141_12_431 and k141_1_460 and k141_24_26 and k141_39_139) | -
B-ketoacyl synthetase (octadecanoate) | Acetyl-CoA + 23 H+ + 8 Malonyl CoA + 16 Nicotinamide adenine dinucleotide phosphate - reduced => 8 CO2 + 9 Coenzyme A + 7 H2O + 16 Nicotinamide adenine dinucleotide phosphate + Octadecanoate (n-C18:0) | cytosol | 2.3.1.41 | (k141_12_431 and k141_14_114 and k141_1_460 and k141_24_26) or (k141_12_431 and k141_14_114 and k141_1_460 and k141_24_26 and k141_33_73) | -
B-ketoacyl synthetase (n-C18:1) | Acetyl-CoA + 22 H+ + 8 Malonyl CoA + 15 Nicotinamide adenine dinucleotide phosphate - reduced => 8 CO2 + 9 Coenzyme A + 7 H2O + 15 Nicotinamide adenine dinucleotide phosphate + Octadecenoate (n-C18:1) | cytosol | - | (k141_12_431 and k141_14_114 and k141_1_460 and k141_24_26) or (k141_12_431 and k141_14_114 and k141_1_460 and k141_24_26 and k141_33_73) | -
B-ketoacyl synthetase (n-C16:1) | Acetyl-CoA + 19 H+ + 7 Malonyl CoA + 13 Nicotinamide adenine dinucleotide phosphate - reduced => 7 CO2 + 8 Coenzyme A + 6 H2O + Hexadecenoate (n-C16:1) + 13 Nicotinamide adenine dinucleotide phosphate | cytosol | - | (k141_12_431 and k141_14_114 and k141_1_460 and k141_24_26) or (k141_12_431 and k141_14_114 and k141_1_460 and k141_24_26 and k141_33_73) | -

Subsystem: Fatty acid synthesis